Organism: Saccharomyces cerevisiae
Category: Metabolite Pathway / Metabolic

Reactions and transport:
1. Hydrogen Ion + Glycerone phosphate + NADPH => NADP + Glycerol 3-phosphate
2. (2E)-Hexadecenoyl-CoA + Glycerol 3-phosphate => Coenzyme A + 1-palmitoylglycerol 3-phosphate; catalyst: Glycerol-3-phosphate O-acyltransferase (GPT2, SCT1)
3. Palmityl-CoA + 1-palmitoylglycerol 3-phosphate => Coenzyme A + PA(14:0/14:0); catalyst: oleoyl-CoA: lysophosphatidate acyltransferase (LOA1, ALE1, TGL4, SLC1, TGL5)
4. Transport: PA(14:0/14:0) [Mitochondrial Outer Membrane] => PA(14:0/14:0) [Inner Membrane]; transporter: Ups1/Mdm35p heterodimer (UPS1, MDM35)
5. Transport: PA(14:0/14:0) [Endoplasmic Reticulum] => PA(14:0/14:0) [Mitochondrial Outer Membrane]; transporter: ERMES COMPLEX (MMM1, MDM12, MDM10, MDM34)
6. PA(14:0/14:0) + Cytidine triphosphate + Hydrogen Ion => CDP-DG(14:0/14:0) + Pyrophosphate; catalyst: Phosphatidate cytidylyltransferase (CDS1, TAM41); EC 2.7.7.41
7. CDP-DG(14:0/14:0) + Glycerol 3-phosphate => Cytidine monophosphate + Hydrogen Ion + PGP(14:0/14:0); catalyst: CDP-diacylglycerol--glycerol-3-phosphate 3-phosphatidyltransferase (PGS1); EC 2.7.8.5
8. Water + PGP(14:0/14:0) => PG(14:0/14:0) + Phosphate; catalyst: Phosphatidylglycerophosphatase GEP4, mitochondrial (GEP4); EC 3.1.3.27
9. CDP-DG(14:1(11Z)/28:1(9Z)) + PG(14:0/14:0) => Cytidine monophosphate + CL(14:0/14:0/14:1(11Z)/28:1(9Z)) + Hydrogen Ion; catalyst: Cardiolipin synthase (CMP-forming) (CRD1); EC 2.7.8.41
10. CL(14:0/14:0/14:1(11Z)/28:1(9Z)) => CL(14:0/14:0/14:1(11Z)/28:1(9Z)) (the change is not specified)
11. CL(14:0/14:0/14:1(11Z)/28:1(9Z)) => 1-MLCL(0:0/16:0/16:0/16:0); catalyst: lipase Cldp1 (CENPK1137D_3078)
12. 1-MLCL(0:0/16:0/16:0/16:0) => 2-MLCL(16:0/16:0/16:0/0:0)
13. 2-MLCL(16:0/16:0/16:0/0:0) => 2-MLCL(16:0/16:0/16:0/0:0) (the change is not specified)
14. 2-MLCL(16:0/16:0/16:0/0:0) => CL(14:0/14:0/14:1(11Z)/28:1(9Z)); catalyst: transacylase Taz1p (CENPK1137D_1833)

Proteins:
Glycerol-3-phosphate O-acyltransferase 2 (GPT2, P36148); Glycerol-3-phosphate O-acyltransferase 1 (SCT1, P32784); acyl-CoA:lyso-phospholipid acyltransferase (ALE1, Q08548); Probable 1-acyl-sn-glycerol-3-phosphate acyltransferase (SLC1, P33333); Lipase 4 (TGL4, P36165); Lysophosphatidic acid:oleoyl-CoA acyltransferase 1 (LOA1, Q06508); Lipase 5 (TGL5, Q12043); CDP-diacylglycerol--glycerol-3-phosphate 3-phosphatidyltransferase (PGS1, P25578); Phosphatidate cytidylyltransferase, mitochondrial (TAM41, P53230); Phosphatidylglycerophosphatase GEP4, mitochondrial (GEP4, P38812); Protein UPS1, mitochondrial (UPS1, Q05776); Mitochondrial distribution and morphology protein 34 (MDM34, P53083); Phosphatidate cytidylyltransferase (CDS1, P38221); Mitochondrial distribution and morphology protein 35 (MDM35, O60200); Maintenance of mitochondrial morphology protein 1 (MMM1, P41800); Mitochondrial distribution and morphology protein 10 (MDM10, P18409); Mitochondrial distribution and morphology protein 12 (MDM12, Q92328); Cardiolipin synthase (CMP-forming) (CRD1, Q07560); lipase Cldp1 (CENPK1137D_3078, N1P9W4); transacylase Taz1p (CENPK1137D_1833, N1NWI7)

Metabolites:
(2E)-Hexadecenoyl-CoA; 1-MLCL(0:0/16:0/16:0/16:0); 1-palmitoylglycerol 3-phosphate; 2-MLCL(16:0/16:0/16:0/0:0); CDP-DG(14:0/14:0); CDP-DG(14:1(11Z)/28:1(9Z)); CL(14:0/14:0/14:1(11Z)/28:1(9Z)); Coenzyme A; Cytidine monophosphate; Cytidine triphosphate; Glycerol 3-phosphate; Glycerone phosphate; Hydrogen Ion; NADP; NADPH; PA(14:0/14:0); PG(14:0/14:0); PGP(14:0/14:0); Palmityl-CoA; Phosphate; Pyrophosphate; Water

Description:
The biosynthesis of cardiolipin (CL) begins in the endoplasmic reticulum. Glycerone phosphate interacts with an NADPH resulting in the release of NADP and glycerol 3-phosphate. Glycerol 3-phosphate reacts with glycerol-3-phosphate O-acyltransferase resulting in the release of 1-acyl-sn-glycerol 3-phosphate (lysophosphatidic acid or LysoPA). The resulting compound reacts with an acyl-CoA via lysophosphatidate acyltransferase, resulting in the release of a phosphatidic acid (PA or 1,2-diacyl-sn-glycerol 3-phosphate). Phosphatidic acid is transported to the mitochondrial outer membrane. Once in, it gets transported into the mitochondrial inner membrane. The phosphatidic acid reacts with cytidine triphosphate through a phosphatidate cytidyltransferase resulting in the release of a CDP-diacylglycerol (CDP-DG). The resulting compound reacts with a glycerol 3-phosphate through a CDP-diacylglycerol-glycerol-3-phosphate 3-phosphatidyltransferase resulting in the release of cytidine monophosphate and phosphatidylglycerophosphate (PGP). PGP reacts with phosphatidylglycerophosphatase GEP4 resulting in the release of phosphatidylglycerol (PG). PG reacts with a CDP-DG through a cardiolipin synthase resulting in the release of CL and cytidine monophosphate. Cardiolipin remodelling begins with the removal of an acyl chain to form 1-monolysocardiolipin (1-MLCL) via the lipase Cld1p. This is followed by the enzyme Taz1p transferring an acyl chain from a phospholipid (e.g. phosphatidylcholine) to reform cardiolipin.

References:
PMID 8196651, PMID 7961476, PMID 15210723, PMID 7476212, PMID 8789261, PMID 9169874, PMID 11544256, PMID 8196765, PMID 24374639, PMID 7608137, PMID 1332308, PMID 8972579, PMID 8203164

Pathway: Cardiolipin Biosynthesis CL(14:0/14:0/14:1(11Z)/28:1(9Z)) (SMP0007248, PW008106)